Cardiolipin Biosynthesis CL(12:0/i-14:0/25:0/25:0) (SMP0268066)

Organism: Mus musculus
Category: Metabolite Pathway / Metabolic

Description:
Cardiolipin (CL) is an important component of the inner mitochondrial membrane where it constitutes about 20% of the total lipid composition. It is essential for the optimal function of numerous enzymes that are involved in mitochondrial energy metabolism (Wikipedia). Cardiolipin biosynthesis occurs mainly in the mitochondria, but there also exists an alternative synthesis route for CDP-diacylglycerol that takes place in the endoplasmic reticulum. This second route may supplement this pathway. All membrane-localized enzymes are coloured dark green in the image. First, dihydroxyacetone phosphate (or glycerone phosphate) from glycolysis is used by the cytosolic enzyme glycerol-3-phosphate dehydrogenase [NAD(+)] to synthesize sn-glycerol 3-phosphate. Second, the mitochondrial outer membrane enzyme glycerol-3-phosphate acyltransferase esterifies an acyl-group to the sn-1 position of sn-glycerol 3-phosphate to form 1-acyl-sn-glycerol 3-phosphate (lysophosphatidic acid or LPA). Third, the enzyme 1-acyl-sn-glycerol-3-phosphate acyltransferase converts LPA into phosphatidic acid (PA or 1,2-diacyl-sn-glycerol 3-phosphate) by esterifying an acyl-group to the sn-2 position of the glycerol backbone. PA is then transferred to the inner mitochondrial membrane to continue cardiolipin synthesis. Fourth, magnesium-dependent phosphatidate cytidylyltransferase catalyzes the conversion of PA into CDP-diacylglycerol. Fifth, CDP-diacylglycerol--glycerol-3-phosphate 3-phosphatidyltransferase synthesizes phosphatidylglycerophosphate (PGP). Sixth, phosphatidylglycerophosphatase and protein-tyrosine phosphatase dephosphorylates PGP to form phosphatidylglycerol (PG). Last, cardiolipin synthase catalyzes the synthesis of cardiolipin by transferring a phosphatidyl group from a second CDP-diacylglycerol to PG. It requires a divalent metal cation cofactor.

References:
PMID 3027100, PMID 3755721, PMID 3015943, PMID 1721057, PMID 16682971, PMID 16141072